Nucleotide salvage pathway in Staphylococcus aureus M1463
Subsystem of AGORA2 Staphylococcus aureus M1463, a genome-scale metabolic model of Staphylococcus aureus M1463, version 2.01. It holds 4 reactions and 4 genes.

reaction | equation | compartment | EC | gene rule | PMID
Adenine Phosphoribosyltransferase | Adenine + 5-Phospho-alpha-D-ribose 1-diphosphate → AMP + Diphosphate | cytosol | 2.4.2.7, 2.4.2.8 | U9A_RS10875 | -
Guanine Phosphoribosyltransferase | Guanine + 5-Phospho-alpha-D-ribose 1-diphosphate → GMP + Diphosphate | cytosol | 2.4.2.22, 2.4.2.7, 2.4.2.8 | U9A_RS05365 | -
Hypoxanthine Phosphoribosyltransferase (Hypoxanthine) | Hypoxanthine + 5-Phospho-alpha-D-ribose 1-diphosphate → IMP + Diphosphate | cytosol | 2.4.2.8 | U9A_RS05365 | -
uracil phosphoribosyltransferase | 5-Phospho-alpha-D-ribose 1-diphosphate + uracil → Diphosphate + UMP | cytosol | 2.4.2.9 | U9A_RS08725 and (U9A_RS13590 or U9A_RS08725) | -